EMBL GEMs Agathobaculum desmolans ATCC 43058: Tyrosine metabolism
Organism: Agathobaculum desmolans ATCC 43058
3 reactions and 1 gene.
The model file names no subsystems; reactions are grouped by the subsystem or pathway that their identifiers have in BiGG, VMH, KEGG or MetaCyc, so a group may be only a fragment of its pathway.

reaction | equation | compartment | EC | gene rule | PMID
5CM2HMUDI: 5 carboxymethyl 2 hydroxymuconate delta isomerase | 5-Carboxymethyl-2-hydroxymuconate => 5-Carboxy-2-oxohept-3-enedioate | cytosol | 5.3.3.10 | - | -
HHDDI: 2-hydroxyhepta-2,4-diene-1,7-dioate isomerase | 2-Hydroxyhepta-2-4-dienedioate <=> 2-Oxohept-3-ene-1,7-dioate | cytosol | - | WP_031473314.1 | -
OHEDH: 2-oxo-hept-3-ene-1,7-dioate hydratase | H2O + 2-Oxohept-3-ene-1,7-dioate => 2,4-Dihydroxyhept-2-enedioate | cytosol | 4.2.1.- | - | -